Reactions with no subsystem in Yersinia kristensenii ATCC 33638
Subsystem of AGORA 1.03 Yersinia kristensenii ATCC 33638, a genome-scale metabolic model of Yersinia kristensenii ATCC 33638. It holds 22 reactions and 51 genes.

- ADP [cytosol] + 4 H+ [extracellular space] + phosphate [cytosol] -> ATP [cytosol] + H2O [cytosol] + 3 H+ [cytosol]. ATP synthase (four protons for one ATP), encoded by 527012.3.peg.4222 and 527012.3.peg.4223 and 527012.3.peg.4224 and 527012.3.peg.4225 and 527012.3.peg.4226 and 527012.3.peg.4227 and 527012.3.peg.4228 and 527012.3.peg.4229.
- 2 H+ [cytosol] + 0.5 O2 [cytosol] + Ubiquinol-8 [cytosol] -> H2O [cytosol] + 2 H+ [extracellular space] + Ubiquinone-8 [cytosol]. cytochrome oxidase bd (ubiquinol-8: 2 protons), encoded by (527012.3.peg.2081 and 527012.3.peg.2082) or (527012.3.peg.4369 and 527012.3.peg.4370).
- Formate [cytosol] + 3 H+ [cytosol] + Ubiquinone-8 [cytosol] -> CO2 [cytosol] + 2 H+ [extracellular space] + Ubiquinol-8 [cytosol]. formate dehydrogenase (quinone-8: 2 protons) (EC 1.2.2.1), encoded by (g.2094.peg.1800 or g.2094.peg.1142) and (g.2094.peg.1607 or g.2094.peg.1012) and (g.2094.peg.1684 or g.2094.peg.1398) and (g.2094.peg.3154 or g.2094.peg.2770).
- Reduced ferredoxin + NADP+ -> Oxidized ferredoxin + H+ + NADPH in the cytosol. frdo (EC 1.18.1.2), encoded by g.2094.peg.2813.
- Hydrogen [cytosol] + 2 H+ [cytosol] + Ubiquinone-8 [cytosol] -> 2 H+ [extracellular space] + Ubiquinol-8 [cytosol]. hydrogenase (ubiquinone-8: 2 protons), encoded by ((g.2094.peg.713 or g.2094.peg.539) and (g.2094.peg.234)) or ((g.2094.peg.3789 or g.2094.peg.1576)).
- H+ + NADH + Ubiquinone-8 -> NAD+ + Ubiquinol-8 in the cytosol. NADH dehydrogenase (ubiquinone-8 ), encoded by g.2094.peg.805.
- 4.5 H+ [cytosol] + NADH [cytosol] + Ubiquinone-8 [cytosol] -> 3.5 H+ [extracellular space] + NAD+ [cytosol] + Ubiquinol-8 [cytosol]. NADH dehydrogenase (ubiquinone-8 & 3.5 protons) (EC 1.6.5.3), encoded by (g.2094.peg.2062) and (g.2094.peg.2462) and (g.2094.peg.2571) and (g.2094.peg.2970) and (g.2094.peg.2201) and (g.2094.peg.2062) and (g.2094.peg.2340) and (g.2094.peg.2213) and (g.2094.peg.2870) and (g.2094.peg.2221) and (g.2094.peg.2444) and (g.2094.peg.2985) and (g.2094.peg.2019) and (g.2094.peg.2595).
- 6 Ferricytochrome c + 2 H2O + Ammonium <-> 6 Ferrocytochrome C + 8 H+ + Nitrite in the cytosol. Cytochrome c nitrite reductase, encoded by g.2094.peg.709.
- 5 H+ + 3 NADH + Nitrite -> 2 H2O + 3 NAD+ + Ammonium in the cytosol. nitrite Reductase (NADH) (EC 1.7.1.15, 1.7.1.4), encoded by 527012.3.peg.2847 and 527012.3.peg.2848.
- 5 H+ + 3 NADPH + Nitrite -> 2 H2O + 3 NADP+ + Ammonium in the cytosol. Nitrite reductase (NADP) (EC 1.7.1.4), encoded by 527012.3.peg.2847 and 527012.3.peg.2848.
- 2 H+ [cytosol] + Menaquinol 8 [cytosol] + 0.5 O2 [cytosol] -> H2O [cytosol] + 2 H+ [extracellular space] + Menaquinone 8 [cytosol]. cytochrome oxidase bd (menaquinol-8: 2 protons), encoded by (527012.3.peg.2081 and 527012.3.peg.2082) or (527012.3.peg.4369 and 527012.3.peg.4370).
- Hydrogen [cytosol] + 2 H+ [cytosol] + Menaquinone 8 [cytosol] -> 2 H+ [extracellular space] + Menaquinol 8 [cytosol]. Hydrogenase (menaquinone8: 2 protons), encoded by (g.2094.peg.539 or g.2094.peg.713) and (g.2094.peg.234).
- Dimethyl sulfoxide + Menaquinol 8 -> Dimethyl sulfide + H2O + Menaquinone 8 in the cytosol. Dimethyl sulfoxide reductase (Menaquinol 8), encoded by (g.2094.peg.4378 or g.2094.peg.2057) and (g.2094.peg.4050 or g.2094.peg.2313) and (g.2094.peg.2426 or g.2094.peg.4590).
- H+ + Menaquinone 8 + NADH -> Menaquinol 8 + NAD+ in the cytosol. NADH dehydrogenase (menaquinone-8 & 0 protons), encoded by g.2094.peg.805.
- H+ + Menaquinol 8 + Trimethylamine N-oxide -> H2O + Menaquinone 8 + trimethylamine in the cytosol. Trimethylamine N-oxide reductase (menaquinol 8), encoded by (g.2094.peg.4050 or g.2094.peg.2313) and (g.2094.peg.2057 or g.2094.peg.4378) and (g.2094.peg.2426 or g.2094.peg.4590).
- H+ [extracellular space] + Menaquinol 8 [cytosol] + Trimethylamine N-oxide [extracellular space] <-> H2O [extracellular space] + Menaquinone 8 [cytosol] + trimethylamine [extracellular space]. Trimethylamine N-oxide reductase menaquinol 8 (extracellular), encoded by 527012.3.peg.1038 and 527012.3.peg.1039.
- 0.0030965 10-Formyltetrahydrofolate + 0.0030965 2-Demethylmenaquinone 8 + 0.0030965 5-Methyltetrahydrofolate + 0.0030965 acyl carrier protein + 0.025011 Peptidoglycan polymer (n subunits) + 0.0030965 Adenosylcobalamin + 0.42793 L-alanine + 0.0030965 S-Adenosyl-L-methionine + 0.2467 L-argininium(1+) + 0.20083 L-asparagine + 0.20083 L-aspartate(1-) + 40.1102 ATP + 0.0030965 calcium(2+) + 0.0030965 Chloride + 0.010648 cardiolipin (tetraoctadecanoyl, n-C18:0) + 0.010648 cardiolipin (14-methyl-hexadecanoyl, anteiso-C17) + 0.010648 cardiolipin (15-methyl-hexadecanoyl, iso-C17) + 0.0030965 CoA + 0.0030965 Co2+ + 0.025011 core oligosaccharide lipid A + 0.084104 CTP + 0.0030965 Cu2+ + 0.076146 L-cysteine + 0.016866 dATP + 0.015176 dCTP + 0.015176 dGTP + DNA replication + 0.016866 dTTP + 0.0030965 FAD + 0.0030965 Fe2+ + 0.0030965 Fe3+ + 0.21909 L-glutamine + 0.21909 L-glutamate(1-) + 0.50987 Glycine + 0.0030965 Reduced glutathione + 0.13541 GTP + 35.5403 H2O + 0.079264 L-histidine + 0.2418 L-isoleucine + 0.0030965 potassium + 0.37539 L-leucine + 0.28544 L-lysinium(1+) + 0.1278 L-methionine + 0.0030965 magnesium + 0.0030965 Mn2+ + 0.0030965 Menaquinone 8 + 0.0030965 NAD+ + 0.0030965 NADP+ + 0.010648 phosphatidylethanolamine (dioctadecanoyl, n-C18:0) + 0.010648 Phosphatidylethanolamine (14-methyl-hexadecanoyl, anteiso-C17) + 0.010648 Phosphatidylethanolamine (15-methyl-hexadecanoyl, iso-C17) + 0.010648 Phosphatidylglycerol (dioctadecanoyl, n-C18:0) + 0.010648 Phosphatidylglycerol (14-methyl-hexadecanoyl, anteiso-C17) + 0.010648 Phosphatidylglycerol (15-methyl-hexadecanoyl, iso-C17) + 0.15452 L-phenylalanine + 0.0030965 Protoheme + 0.18435 L-proline + Protein biosynthesis + 0.0030965 Putrescine + 0.0030965 Pyridoxal 5-phosphate + 0.0030965 Ubiquinone-8 + 0.0030965 Riboflavin + RNA transcription + 0.17946 L-serine + 0.0030965 Siroheme + 0.0030965 sulfate + 0.0030965 Spermidine + 0.0030965 5,6,7,8-Tetrahydrofolate + 0.0030965 Thiamine diphosphate + 0.21107 L-threonine + 0.047202 L-tryptophan + 0.12068 L-tyrosine + 0.025011 Undecaprenyl diphosphate + 0.090832 UTP + 0.35223 L-valine + 0.0030965 Zinc -> 0.025011 Peptidoglycan polymer (n-1 subunits) + 40 ADP + 0.0030965 apoprotein + Produced biomass + 0.0030965 Cobinamide + 0.0030965 5,6-Dimethylbenzimidazole + 40 H+ + 39.9969 phosphate + 0.4846 Diphosphate in the cytosol. biomass324, no gene assigned.
- 2-Demethylmenaquinol 8 [cytosol] + H+ [extracellular space] + Trimethylamine N-oxide [extracellular space] <-> 2-Demethylmenaquinone 8 [cytosol] + H2O [extracellular space] + trimethylamine [extracellular space]. Trimethylamine N-oxide reductase demethylmenaquinol 8 (extracellular), encoded by 527012.3.peg.1038 and 527012.3.peg.1039.
- 2-Demethylmenaquinone 8 + Hydrogen -> 2-Demethylmenaquinol 8 in the cytosol. Hydrogenase (Demethylmenaquinone-8: 2 protons) (EC 1.18.99.1), encoded by (g.2094.peg.539 or g.2094.peg.713) and (g.2094.peg.234).
- 2-Demethylmenaquinol 8 + Dimethyl sulfoxide -> 2-Demethylmenaquinone 8 + Dimethyl sulfide + H2O in the cytosol. Dimethyl sulfoxide reductase (Demethylmenaquinol 8), encoded by (g.2094.peg.2313 or g.2094.peg.4050) and (g.2094.peg.2057 or g.2094.peg.4378) and (g.2094.peg.2426 or g.2094.peg.4590).
- 2-Demethylmenaquinone 8 + H+ + NADH -> 2-Demethylmenaquinol 8 + NAD+ in the cytosol. NADH dehydrogenase (demethylmenaquinone-8 & 0 protons), encoded by g.2094.peg.805.
- 2-Demethylmenaquinol 8 + H+ + Trimethylamine N-oxide -> 2-Demethylmenaquinone 8 + H2O + trimethylamine in the cytosol. Trimethylamine N-oxide reductase (demethylmenaquinol 8), encoded by (g.2094.peg.2313 or g.2094.peg.4050) and (g.2094.peg.2057 or g.2094.peg.4378) and (g.2094.peg.4590 or g.2094.peg.2426).

Genes: 527012.3.peg.4222, 527012.3.peg.4223, 527012.3.peg.4224, 527012.3.peg.4225, 527012.3.peg.4226, 527012.3.peg.4227, 527012.3.peg.4228, 527012.3.peg.4229, 527012.3.peg.2081, 527012.3.peg.2082, 527012.3.peg.4369, 527012.3.peg.4370, g.2094.peg.4378, g.2094.peg.2057, g.2094.peg.4050, g.2094.peg.2313, g.2094.peg.2426, g.2094.peg.4590, g.2094.peg.1800, g.2094.peg.1142, g.2094.peg.1607, g.2094.peg.1012, g.2094.peg.1684, g.2094.peg.1398, g.2094.peg.3154, g.2094.peg.2770, g.2094.peg.2813, g.2094.peg.713, g.2094.peg.539, g.2094.peg.234, g.2094.peg.3789, g.2094.peg.1576, g.2094.peg.805, g.2094.peg.2062, g.2094.peg.2462, g.2094.peg.2571, g.2094.peg.2970, g.2094.peg.2201, g.2094.peg.2340, g.2094.peg.2213, g.2094.peg.2870, g.2094.peg.2221, g.2094.peg.2444, g.2094.peg.2985, g.2094.peg.2019, g.2094.peg.2595, 527012.3.peg.2847, 527012.3.peg.2848, g.2094.peg.709, 527012.3.peg.1038, 527012.3.peg.1039